IAI1 (PaulineGHG/aucomana): biotin-carboxyl carrier protein assembly
Organism: an organism or community that the file does not name
4 reactions and 5 genes.

reaction | equation | compartment | EC | gene rule | PMID
BIOTINLIG-RXN: bifunctional biotin-[acetylCoA carboxylase] holoenzyme synthetase and DNA-binding transcriptional repressor, bio-5'-AMP-binding | a [biotin carboxyl-carrier protein]-L-lysine + biotin + ATP -> diphosphate + AMP + a [biotin carboxyl-carrier protein]-N6-biotinyl-L-lysine + H+ | cytosol | - | ECIAI1_4190 | -
RXN-7101 | 2 a [biotin carboxyl-carrier protein]-N6-biotinyl-L-lysine -> a [biotin carboxyl-carrier-protein dimer]-N6-biotinyl-L-lysine | cytosol | - | - | -
BIOTIN-CARBOXYL-RXN: acetyl-CoA carboxylase, biotin carboxylase subunit | a [biotin carboxyl-carrier-protein dimer]-N6-biotinyl-L-lysine + hydrogencarbonate + ATP -> phosphate + a [carboxyl-carrier protein dimer]-N6-carboxybiotinyl-L-lysine + ADP + H+ | cytosol | - | ECIAI1_3399 | -
RXN0-5055: acetyl-CoA carboxylase, beta (carboxyltranferase) subunit | acetyl-CoA + a [carboxyl-carrier protein dimer]-N6-carboxybiotinyl-L-lysine -> malonyl-CoA + a [biotin carboxyl-carrier-protein dimer]-N6-biotinyl-L-lysine | cytosol | - | (ECIAI1_2393) or (ECIAI1_0185) or (ECIAI1_2396) or (ECIAI1_3399) | -